CoA synthesis in Ruminococcaceae nov ERR1022452
Subsystem of AGORA2 Ruminococcaceae nov ERR1022452, a genome-scale metabolic model of Ruminococcaceae nov ERR1022452, version 2.01. It holds 7 reactions and 6 genes.

1. acyl-carrier protein synthase, EC 2.7.8.7
   apoprotein + CoA => acyl carrier protein + H+ + adenosine 3,5-bismonophosphate(4-)  (cytosol)
   MetaNetX MNXR81542

2. 2 dehydropantoate 2 reductase, EC 1.1.1.169
   2-Dehydropantoate + H+ + NADPH <=> NADP+ + (R)-Pantoate  (cytosol)
   Genes: ERR1022452.contigs.RAST.CDS.503 or ERR1022452.contigs.RAST.CDS.1789
   MetaNetX MNXR1788

3. Pantothenate Kinase, EC 2.7.1.33
   ATP + (R)-Pantothenate => D-4-Phosphopantothenate + ADP + H+  (cytosol)
   Genes: ERR1022452.contigs.RAST.CDS.838 or ERR1022452.contigs.RAST.CDS.2524
   Rhea 16376; KEGG R03018; MetaNetX MNXR103050

4. Phosphopantothenate-Cysteine Ligase, EC 6.3.2.-, 6.3.2.5
   D-4-Phosphopantothenate + ATP + L-cysteine => N-((R)-4-Phosphopantothenoyl)-L-cysteine + AMP + H+ + Diphosphate  (cytosol)
   Rhea 25159; KEGG R04230; MetaNetX MNXR103120

5. Phosphopantothenoylcysteine Decarboxylase, EC 4.1.1.36
   N-((R)-4-Phosphopantothenoyl)-L-cysteine + H+ => CO2 + Pantetheine 4-phosphate  (cytosol)
   Rhea 16796; KEGG R03269; MetaNetX MNXR103098

6. Phosphopantetheine Adenylyltransferase (Ec 2.7.7.3)
   ATP + H+ + Pantetheine 4-phosphate => Dephospho-CoA + Diphosphate  (cytosol)
   Genes: ERR1022452.contigs.RAST.CDS.765
   MetaNetX MNXR4514

7. Dephospho Coenzyme A Kinase, EC 2.7.1.24
   ATP + Dephospho-CoA => ADP + CoA + H+  (cytosol)
   Genes: ERR1022452.contigs.RAST.CDS.1490
   Rhea 18248; KEGG R00130; MetaNetX MNXR97762

Genes: ERR1022452.contigs.RAST.CDS.1490, ERR1022452.contigs.RAST.CDS.503, ERR1022452.contigs.RAST.CDS.1789, ERR1022452.contigs.RAST.CDS.838, ERR1022452.contigs.RAST.CDS.2524, ERR1022452.contigs.RAST.CDS.765